Alternate Carbon Metabolism in Bacillus subtilis subsp. subtilis str. 168
Subsystem of NeL1_transposed_filled_constrained (YahyaFarooqi/AntiGEM), a genome-scale metabolic model of Bacillus subtilis subsp. subtilis str. 168. It holds 5 reactions and 4 genes.
The model file names no subsystems; reactions are grouped by the subsystem or pathway that their identifiers have in BiGG, VMH, KEGG or MetaCyc, so a group may be only a fragment of its pathway.

1. Glycerol kinase, EC 2.7.1.30
   ATP + Glycerol → ADP + Glycerol 3-phosphate + H+  (cytosol)
   Genes: glpK

2. Phosphopentomutase, EC 5.4.2.7, 5.4.2.2
   Alpha-D-Ribose 1-phosphate ⇌ Alpha-D-Ribose 5-phosphate  (cytosol)
   Genes: deoB

3. Phosphopentomutase 2 (deoxyribose), EC 5.4.2.7
   2-Deoxy-D-ribose 1-phosphate ⇌ 2-Deoxy-D-ribose 5-phosphate  (cytosol)
   Genes: deoB

4. Deoxyribose-phosphate aldolase, EC 4.1.2.4
   2-Deoxy-D-ribose 5-phosphate ⇌ Acetaldehyde + Glyceraldehyde 3-phosphate  (cytosol)
   Genes: deoC

5. Phosphoglucomutase, EC 5.4.2.2, 5.4.2.8, 5.4.2.5
   D-Glucose 1-phosphate ⇌ D-Glucose 6-phosphate  (cytosol)
   Genes: glmM